soybeangeorge (diCenzo-Lab/011_2023_Soybean_FBA): biochanin A conjugates interconversion
Organism: an organism or community that the file does not name
4 reactions and 14 genes.
The model file names no subsystems; reactions are grouped by the subsystem or pathway that their identifiers have in BiGG, VMH, KEGG or MetaCyc, so a group may be only a fragment of its pathway.

1. UDP-glucose:isoflavone 7-O-beta-D-glucosyltransferase (R_RXN-4702_c)
   UDP-α-D-glucose + biochanin-A -> UDP + biochanin A-7-O-glucoside  (cytosol)

2. malonyl-CoA:isoflavone-7-O-beta-D-glucoside 6''-O-malonyltransferase (R_RXN-4703_c)
   malonyl-CoA + biochanin A-7-O-glucoside -> CoA + biochanin A-7-O-glucoside-6''-malonate  (cytosol)
   Genes: GN7V-64511 or GN7V-52132 or GN7V-45443 or GN7V-57374 or GN7V-50962 or GN7V-50766 or GN7V-62573 or GN7V-56563 or GN7V-50484 or GN7V-55367 or GN7V-42965 or GN7V-41986 or GN7V-60524 or GN7V-59261

3. RXN-4704 (R_RXN-4704_c)
   H2O + biochanin A-7-O-glucoside-6''-malonate -> H+ + malonate + biochanin A-7-O-glucoside  (cytosol)

4. RXN-4705 (R_RXN-4705_c)
   H2O + biochanin A-7-O-glucoside -> H+ + β-D-glucose + biochanin-A  (cytosol)

Genes: GN7V-64511, GN7V-52132, GN7V-45443, GN7V-57374, GN7V-50962, GN7V-50766, GN7V-62573, GN7V-56563, GN7V-50484, GN7V-55367, GN7V-42965, GN7V-41986, GN7V-60524, GN7V-59261